One subsystem of Citrobacter_portucalensis_Metacyc (JunGeng/Microbiota-D3), a genome-scale metabolic model of Citrobacter portucalensis: 10 reactions and 9 genes.

1. phosphoribosyl-ATP pyrophosphatase;phosphoribosyl-ATP pyrophosphohydrolase, EC 3.6.1.31
   1-(5-phospho-beta-D-ribosyl)-ATP + H2O → 1-(5-phospho-beta-D-ribosyl)-AMP + diphosphate + 2 H+  (system)
   Genes: WP_079935275.1

2. phosphoribosyl-AMP cyclohydrolase, EC 3.5.4.19
   1-(5-phospho-beta-D-ribosyl)-AMP + H2O → 1-(5-phospho-beta-D-ribosyl)-5-[(5-phosphoribosylamino)methylideneamino]imidazole-4-carboxamide  (system)
   Genes: WP_079935275.1

3. N1-((5'-phosphoribosyl)-formimino)-5-iminoimidazole-4-carboxyamide ribonucleotide isomerase;1-(5-phosphoribosyl)-5-[(5-phosphoribosylamino)methylideneamino]imidazole-4-carboxamide isomerase;phosphoribosyl-formimino-5-aminoimidazole-4-carboxamide ribonucleotide isomerase, EC 5.3.1.16
   1-(5-phospho-beta-D-ribosyl)-5-[(5-phosphoribosylamino)methylideneamino]imidazole-4-carboxamide → phosphoribulosylformimino-AICAR-phosphate  (system)
   Genes: WP_079935274.1

4. imidazole-glycerol-phosphate synthase;imidazole glycerol phosphate synthase, EC 4.3.2.10
   L-glutamine + phosphoribulosylformimino-AICAR-phosphate → 5-amino-1-(5-phospho-D-ribosyl)imidazole-4-carboxamide + D-erythro-imidazole-glycerol-phosphate + L-glutamate + H+  (system)
   Genes: WP_000880132.1 or WP_001103544.1

5. imidazoleglycerol-phosphate dehydratase;imidazoleglycerolphosphate dehydratase;imidazoleglycerol phosphate dehydratase, EC 4.2.1.19
   D-erythro-imidazole-glycerol-phosphate → imidazole acetol-phosphate + H2O  (system)
   Genes: WP_032943910.1

6. histidinol-phosphate aminotransferase;histidinol phosphate aminotransferase;L-histidinol-phosphate:2-oxoglutarate aminotransferase, EC 2.6.1.9
   2-oxoglutarate + L-histidinol phosphate ⇌ L-glutamate + imidazole acetol-phosphate  (system)
   Genes: WP_032943909.1

7. L-histidinol-phosphate phosphatase;histidinol-phosphatase;histidinol phosphate phosphatase, EC 3.1.3.15
   L-histidinol phosphate + H2O → histidinol + phosphate  (system)
   Genes: WP_008783904.1 or WP_032943910.1

8. histidinol dehydrogenase
   histidinol + NAD+ ⇌ histidinal + NADH + H+  (system)
   Genes: WP_079935273.1
   Evidence: PMID 8037463, 22303266

9. histidinol dehydrogenase;histidinal dehydrogenase
   histidinal + NAD+ + H2O → L-histidine + NADH + 2 H+  (system)
   Genes: WP_079935273.1
   Evidence: PMID 8037463, 22303266

10. ATP-phosphoribosyl  transferase;ATP PPRTase;ATP-phosphoribosyl transferase;ATP phosphoribosyltransferase, EC 2.4.2.17
   1-(5-phospho-beta-D-ribosyl)-ATP + diphosphate ⇌ ATP + H+ + 5-phospho-alpha-D-ribose 1-diphosphate  (system)
   Genes: hisG

Subsystem: L-histidine biosynthesis